Peptidoglycan biosynthesis in Lactiplantibacillus plantarum
Subsystem of Lactobacillus plantarum strain RI-140 (Tjmoutinho/Lactobacillus), a genome-scale metabolic model of Lactiplantibacillus plantarum. It holds 7 reactions and 5 genes.
The model file names no subsystems; reactions are grouped by the subsystem or pathway that their identifiers have in BiGG, VMH, KEGG or MetaCyc, so a group may be only a fragment of its pathway.

reaction | equation | compartment | EC | gene rule | PMID
rxn02009_c: UDP-N-acetylmuramoyl-L-alanyl-D-glutamate:L-lysine gamma-ligase (ADP-forming) | ATP + L-Lysine + UDP-N-acetylmuramoyl-L-alanyl-D-glutamate <-> ADP + Phosphate + H+ + UDP-N-acetylmuramoyl-L-alanyl-D-glutamyl-L-lysine | cytosol | 6.3.2.7 | 1590_._369_._peg_._175 | -
rxn03901_c: Undecaprenyl-diphosphate phosphohydrolase | H2O + Bactoprenyl diphosphate -> Phosphate + 2 H+ + Undecaprenylphosphate | cytosol | 3.6.1.27 | 1590_._369_._peg_._1126 | -
rxn03903_c: UDPMurAc(oyl-L-Ala-D-gamma-Glu-L-Lys-D-Ala-D-Ala):undecaprenyl-phosphate phospho-N-acetylmuramoyl-pentapeptide-transferase | Undecaprenylphosphate + UDPMurAc(oyl-L-Ala-D-gamma-Glu-L-Lys-D-Ala-D-Ala) <-> UMP + MurAc(oyl-L-Ala-D-gamma-Glu-L-Lys-D-Ala-D-Ala)-diphospho- undecaprenol | cytosol | 2.7.8.13 | 1590_._369_._peg_._1267 | -
rxn03904_c: UDP-N-acetylmuramoyl-L-alanyl-gamma-D-glutamyl-meso-2,6-diaminopimeloyl-D-alanyl-D-alanine:undecaprenyl-phosphate phospho-N-acetylmuramoyl-pentapeptide-transferase | Undecaprenylphosphate + UDP-N-acetylmuramoyl-L-alanyl-D-glutamyl-6-carboxy-L-lysyl-D-alanyl- D-alanine <-> UMP + Undecaprenyl-diphospho-N-acetylmuramoyl-L-alanyl-D-glutamyl-meso-2-6-diaminopimeloyl-D-alanyl-D-alanine | cytosol | 2.7.8.13 | 1590_._369_._peg_._1267 | -
rxn03408_c: UDP-N-acetyl-D-glucosamine:undecaprenyl-diphospho-N-acetylmuramoyl-L-alanyl-gamma-D-glutamyl-meso-2,6-diaminopimeloyl-D-alanyl-D-alanine 4-beta-N-acetylglucosaminlytransferase | UDP-N-acetylglucosamine + Undecaprenyl-diphospho-N-acetylmuramoyl-L-alanyl-D-glutamyl-meso-2-6-diaminopimeloyl-D-alanyl-D-alanine <-> UDP + Undecaprenyl-diphospho-N-acetylmuramoyl--N-acetylglucosamine-L-ala-D-glu-meso-2-6-diaminopimeloyl-D-ala-D-ala | cytosol | 2.4.1.227 | 1590_._369_._peg_._1265 | -
rxn03933_c: UDP-N-acetyl-D-glucosamine:N-acetyl-alpha-D-muramyl(oyl-L-Ala-gamma-D-Glu-L-Lys-D-Ala-D-Ala)-diphosphoundecaprenol 4-beta-N-acetylglucosaminlytransferase | UDP-N-acetylglucosamine + MurAc(oyl-L-Ala-D-gamma-Glu-L-Lys-D-Ala-D-Ala)-diphospho- undecaprenol <-> UDP + Undecaprenyl-diphospho-N-acetylmuramoyl-(N-acetylglucosamine)-L-alanyl-gamma-D-glutamyl-L-lysyl-D-alanyl-D-alanine | cytosol | 2.4.1.227 | 1590_._369_._peg_._1265 | -
rxn03407_c: Undecaprenyl-diphospho-N-acetylmuramoyl-(N-acetylglucosamine)-L-alanyl-gamma-D-glutamyl-L-lysyl-D-alanyl-D-alanine:ammonia ligase (ADP-forming) | ATP + NH3 + Undecaprenyl-diphospho-N-acetylmuramoyl-(N-acetylglucosamine)-L-alanyl-gamma-D-glutamyl-L-lysyl-D-alanyl-D-alanine -> ADP + Phosphate + H+ + Undecaprenyl-diphospho-N-acetylmuramoyl-(N-acetylglucosamine)-L-alanyl-D-isoglutaminyl-L-lysyl-D-alanyl-D-alanine | cytosol | 6.3.5.- | 1590_._369_._peg_._185 | -